Lipopolysaccharide biosynthesis in Rickettsia prowazekii str. NMRC Madrid E
Subsystem of 1290427.3 (emmamglass/PATHGENN), a genome-scale metabolic model of Rickettsia prowazekii str. NMRC Madrid E. It holds 10 reactions and 11 genes.
The model file names no subsystems; reactions are grouped by the subsystem or pathway that their identifiers have in BiGG, VMH, KEGG or MetaCyc, so a group may be only a fragment of its pathway.
Gene identifiers with a prefix, such as rpr:RP062, appear to be sequence matches in KEGG and can belong to other species.

reaction | equation | compartment | EC | gene rule | PMID
rxn32365_c: 2-Dehydro-3-deoxy-D-octonate-8-phosphate | Phosphoenolpyruvate + D-Arabinose5-phosphate + H2O => 3-Deoxy-D-manno-octulosonate8-phosphate + Phosphate | cytosol | 2.5.1.55, 4.1.2.16 | rpr:RP062 | -
rxn02405_c: CTP:3-deoxy-D-manno-octulosonate cytidylyltransferase | KDO + CTP => CMP-KDO + PPi + H+ | cytosol | 2.7.7.38 | rpn:H374_6940 | -
rxn03439_c: Cmp-3-Deoxy-D-Manno-Oct-2-Ulosonate:(Kdo)-Lipid Iva 3-Deoxy-D-Manno-Oct-2-Ulosonate Transferase | CMP-KDO + KDO-lipid IV(A) <=> kdo2-lipid iva + CMP + H+ | cytosol | 2.4.99.13 | aper:A0U91_02285 or rpr:RP089 | -
rxn20026_c: LAUROYLACYLTRAN-RXN | Dodecanoyl-ACP + kdo2-lipid iva <=> Lauroyl-KDO2-lipid IV(A) + ACP | cytosol | 2.3.1.-, 2.3.1.241 | rpr:RP718 | -
rxn06723_c: (3R)-3-Hydroxymyristoyl-[Acyl-Carrier Protein]:Udp-3-O-[(3R)-3-Hydroxymyristoyl]-Alpha-D-Glucosamine N-Acetyltransferase | UDP-2,3-bis(3-hydroxytetradecanoyl)glucosamine + ACP <=> UDP-3-O-(beta-hydroxymyristoyl)-D-glucosamine + HMA | cytosol | 2.3.1.191 | rpr:RP009 | -
rxn31098_c: LpxC deacetylase | UDP-3-O-(beta-hydroxymyristoyl)-N-acetylglucosamine + H2O <=> Acetate + UDP-3-O-(beta-hydroxymyristoyl)-D-glucosamine | cytosol | 3.5.1.108 | rpr:RP254 | -
rxn06729_c: (R)-3-Hydroxytetradecanoly-[Acyl-Carrier-Protein]:Udp-N-Acetyl-Glucosamine 3-O-(3-Hydroxytetradecanoyl)Transferase | UDP-N-acetylglucosamine + H+ + HMA <=> UDP-3-O-(beta-hydroxymyristoyl)-N-acetylglucosamine + ACP | cytosol | 2.3.1.129 | rpr:RP007 | -
rxn03182_c: Cmp-3-Deoxy-D-Manno-Oct-2-Ulosonate:Lipid Iva 3-Deoxy-D-Manno-Oct-2-Ulosonate Transferase | Lipid IV(A) + CMP-KDO <=> KDO-lipid IV(A) + CMP + H+ | cytosol | 2.4.99.12 | aper:A0U91_02285 or rpr:RP089 | -
rxn03159_c: Udp-2,3-Bis(3-Hydroxytetradecanoyl)Glucosamine:2,3-Bis-(3-Hydroxytetradecanoyl)-Alpha-D-Glucosaminyl-1-Phosphate 2,3-Bis(3-Hydroxytetradecanoyl)-Glucosaminyltransferase | Lipid X + UDP-2,3-bis(3-hydroxytetradecanoyl)glucosamine <=> Lipid A disaccharide + UDP | cytosol | 2.4.1.182 | rpr:RP321 or hmc:HYPMC_2860 | -
rxn27286_c: Lipid-A 4'-Kinase | ATP + Lipid A disaccharide <=> ADP + H+ + Lipid IV(A) | cytosol | 2.7.1.130 | rpr:RP719 | -